Metabolic pathways - Mammaliicoccus lentus (part 2 of 7)
KEGG pathway mlen01100
Organism: Mammaliicoccus lentus (Prokaryotes > Bacteria > Bacilli > Mammaliicoccus)
Derived from the reference map by orthology, which does not show that the pathway is active here.

Riboflavin biosynthesis, plants and bacteria, GTP => riboflavin/FMN/FAD (module M00125, complete in this genome)
8) Riboflavin <=> FMN. ATP + Riboflavin <=> ADP + FMN (R00549, EC 2.7.1.26). Catalysed by riboflavin kinase / FMN adenylyltransferase: H3V22_00885.
9) FMN <=> FAD. ATP + FMN <=> Diphosphate + FAD (R00161, EC 2.7.7.2). Catalysed by riboflavin kinase / FMN adenylyltransferase: H3V22_00885.

Gluconeogenesis, oxaloacetate => fructose-6P (module M00003, complete in this genome)
1) Oxaloacetate <=> Phosphoenolpyruvate. ATP + Oxaloacetate <=> ADP + Phosphoenolpyruvate + CO2 (R00341, EC 4.1.1.49). Catalysed by phosphoenolpyruvate carboxykinase (ATP): pckA (H3V22_04070).
2) Phosphoenolpyruvate <=> 2-Phospho-D-glycerate. Reaction R00658 (eno), as in step 9 of module M00001.
3) 2-Phospho-D-glycerate <=> 3-Phospho-D-glycerate. Reaction R01518 (H3V22_01915, H3V22_12530), as in step 8 of module M00001.
4) 3-Phospho-D-glycerate <=> 3-Phospho-D-glyceroyl phosphate. Reaction R01512 (H3V22_12520), as in step 7 of module M00001.
5) 3-Phospho-D-glyceroyl phosphate <=> D-Glyceraldehyde 3-phosphate. Reaction R01061 (gap, H3V22_03485), as in step 6 of module M00001. Alternatively: Reaction R01063 (H3V22_03485), as in step 6 of module M00001.
6) D-Glyceraldehyde 3-phosphate <=> Glycerone phosphate. Reaction R01015 (H3V22_12525), as in step 5 of module M00001.
7) Glycerone phosphate + D-Glyceraldehyde 3-phosphate <=> D-Fructose 1,6-bisphosphate. Reaction R01068 (H3V22_07745, H3V22_05595, H3V22_07175), as in step 4 of module M00001.
8) D-Fructose 1,6-bisphosphate <=> D-Fructose 6-phosphate. D-Fructose 1,6-bisphosphate + H2O <=> D-Fructose 6-phosphate + Orthophosphate (R00762, EC 3.1.3.11). Catalysed by fructose-1,6-bisphosphatase III: H3V22_07385.

Menaquinone biosynthesis, chorismate (+ polyprenyl-PP) => menaquinol (module M00116, complete in this genome)
1) Chorismate <=> Isochorismate (R01717, EC 5.4.4.2). Catalysed by menaquinone-specific isochorismate synthase: H3V22_13505.
2) Isochorismate <=> 2-Succinyl-5-enolpyruvyl-6-hydroxy-3-cyclohexene-1-carboxylate. Isochorismate + 2-Oxoglutarate <=> 2-Succinyl-5-enolpyruvyl-6-hydroxy-3-cyclohexene-1-carboxylate + CO2 (R08165, EC 2.2.1.9). Catalysed by 2-succinyl-5-enolpyruvyl-6-hydroxy-3-cyclohexene-1-carboxylate synthase: menD (H3V22_13510).
3) 2-Succinyl-5-enolpyruvyl-6-hydroxy-3-cyclohexene-1-carboxylate <=> (1R,6R)-6-Hydroxy-2-succinylcyclohexa-2,4-diene-1-carboxylate. 2-Succinyl-5-enolpyruvyl-6-hydroxy-3-cyclohexene-1-carboxylate <=> (1R,6R)-6-Hydroxy-2-succinylcyclohexa-2,4-diene-1-carboxylate + Pyruvate (R08166, EC 4.2.99.20). Catalysed by 2-succinyl-6-hydroxy-2,4-cyclohexadiene-1-carboxylate synthase: menH (H3V22_13515).
4) (1R,6R)-6-Hydroxy-2-succinylcyclohexa-2,4-diene-1-carboxylate <=> 2-Succinylbenzoate. 2-Succinylbenzoate + H2O <=> (1R,6R)-6-Hydroxy-2-succinylcyclohexa-2,4-diene-1-carboxylate (R04031, EC 4.2.1.113). Catalysed by o-succinylbenzoate synthase: menC (H3V22_04095).
5) 2-Succinylbenzoate <=> 2-Succinylbenzoyl-CoA. ATP + 2-Succinylbenzoate + CoA <=> AMP + Diphosphate + 2-Succinylbenzoyl-CoA (R04030, EC 6.2.1.26). Catalysed by o-succinylbenzoate---CoA ligase: menE (H3V22_04100).
6) 2-Succinylbenzoyl-CoA <=> 1,4-Dihydroxy-2-naphthoyl-CoA. 2-Succinylbenzoyl-CoA <=> 1,4-Dihydroxy-2-naphthoyl-CoA + H2O (R07263, EC 4.1.3.36). Catalysed by naphthoate synthase: menB (H3V22_13520).
7) 1,4-Dihydroxy-2-naphthoyl-CoA <=> 1,4-Dihydroxy-2-naphthoate. 1,4-Dihydroxy-2-naphthoyl-CoA + H2O <=> 1,4-Dihydroxy-2-naphthoate + CoA (R07262, EC 3.1.2.28). Catalysed by 1,4-dihydroxy-2-naphthoyl-CoA hydrolase: H3V22_13030.
8) 1,4-Dihydroxy-2-naphthoate + all-trans-Polyprenyl diphosphate <=> Demethylmenaquinol. all-trans-Polyprenyl diphosphate + 1,4-Dihydroxy-2-naphthoate <=> Demethylmenaquinol + Diphosphate + CO2 (R10757, EC 2.5.1.74). Catalysed by 1,4-dihydroxy-2-naphthoate polyprenyltransferase: H3V22_13500.
9) Demethylmenaquinol <=> Menaquinol. Demethylmenaquinol + S-Adenosyl-L-methionine <=> Menaquinol + S-Adenosyl-L-homocysteine (R09736, EC 2.1.1.163). Catalysed by demethylmenaquinone methyltransferase / 2-methoxy-6-polyprenyl-1,4-benzoquinol methylase: H3V22_02335.

C5 isoprenoid biosynthesis, non-mevalonate pathway (module M00096, complete in this genome)
1) D-Glyceraldehyde 3-phosphate + Pyruvate <=> 1-Deoxy-D-xylulose 5-phosphate. Pyruvate + D-Glyceraldehyde 3-phosphate <=> 1-Deoxy-D-xylulose 5-phosphate + CO2 (R05636, EC 2.2.1.7). Catalysed by 1-deoxy-D-xylulose-5-phosphate synthase: H3V22_02590.
2) 1-Deoxy-D-xylulose 5-phosphate <=> 2-C-Methyl-D-erythritol 4-phosphate. 2-C-Methyl-D-erythritol 4-phosphate + NADP+ <=> 1-Deoxy-D-xylulose 5-phosphate + NADPH + H+ (R05688, EC 1.1.1.267). Catalysed by 1-deoxy-D-xylulose-5-phosphate reductoisomerase: H3V22_00750.
3) 2-C-Methyl-D-erythritol 4-phosphate <=> 4-(Cytidine 5'-diphospho)-2-C-methyl-D-erythritol. 2-C-Methyl-D-erythritol 4-phosphate + CTP <=> 4-(Cytidine 5'-diphospho)-2-C-methyl-D-erythritol + Diphosphate (R05633, EC 2.7.7.60). Catalysed by 2-C-methyl-D-erythritol 4-phosphate cytidylyltransferase: ispD (H3V22_10175).
4) 4-(Cytidine 5'-diphospho)-2-C-methyl-D-erythritol <=> 2-Phospho-4-(cytidine 5'-diphospho)-2-C-methyl-D-erythritol. 4-(Cytidine 5'-diphospho)-2-C-methyl-D-erythritol + ATP <=> 2-Phospho-4-(cytidine 5'-diphospho)-2-C-methyl-D-erythritol + ADP (R05634, EC 2.7.1.148). Catalysed by 4-diphosphocytidyl-2-C-methyl-D-erythritol kinase: H3V22_09920.
5) 2-Phospho-4-(cytidine 5'-diphospho)-2-C-methyl-D-erythritol <=> 2-C-Methyl-D-erythritol 2,4-cyclodiphosphate. 2-Phospho-4-(cytidine 5'-diphospho)-2-C-methyl-D-erythritol <=> 2-C-Methyl-D-erythritol 2,4-cyclodiphosphate + CMP (R05637, EC 4.6.1.12). Catalysed by 2-C-methyl-D-erythritol 2,4-cyclodiphosphate synthase: H3V22_10180.
6) 2-C-Methyl-D-erythritol 2,4-cyclodiphosphate <=> 1-Hydroxy-2-methyl-2-butenyl 4-diphosphate. 2-C-Methyl-D-erythritol 2,4-cyclodiphosphate + 2 Reduced ferredoxin <=> 1-Hydroxy-2-methyl-2-butenyl 4-diphosphate + H2O + 2 Oxidized ferredoxin (R08689, EC 1.17.7.1). Catalysed by (E)-4-hydroxy-3-methylbut-2-enyl-diphosphate synthase: ispG (H3V22_02810). Alternatively: 1-Hydroxy-2-methyl-2-butenyl 4-diphosphate + H2O + Oxidized flavodoxin <=> 2-C-Methyl-D-erythritol 2,4-cyclodiphosphate + Reduced flavodoxin (R10859, EC 1.17.7.3). Catalysed by (E)-4-hydroxy-3-methylbut-2-enyl-diphosphate synthase: ispG.
7) 1-Hydroxy-2-methyl-2-butenyl 4-diphosphate <=> Isopentenyl diphosphate. 1-Hydroxy-2-methyl-2-butenyl 4-diphosphate + 2 Reduced ferredoxin + 2 H+ <=> Isopentenyl diphosphate + 2 Oxidized ferredoxin + H2O (R05884, EC 1.17.7.4). Catalysed by 4-hydroxy-3-methylbut-2-en-1-yl diphosphate reductase: H3V22_02845.
8) Isopentenyl diphosphate <=> Dimethylallyl diphosphate (R01123, EC 5.3.3.2). Catalysed by isopentenyl-diphosphate Delta-isomerase: H3V22_08080.

Heme biosynthesis, bacteria, glutamyl-tRNA => coproporphyrin III => heme (module M00926, complete in this genome)
1) L-Glutamyl-tRNA(Glu) <=> (S)-4-Amino-5-oxopentanoate. L-Glutamyl-tRNA(Glu) + NADPH + H+ <=> (S)-4-Amino-5-oxopentanoate + tRNA(Glu) + NADP+ (R04109, EC 1.2.1.70). Catalysed by glutamyl-tRNA reductase: H3V22_03415.
2) (S)-4-Amino-5-oxopentanoate <=> 5-Aminolevulinate. 5-Aminolevulinate <=> (S)-4-Amino-5-oxopentanoate (R02272, EC 5.4.3.8). Catalysed by glutamate-1-semialdehyde 2,1-aminomutase: hemL (H3V22_03390), H3V22_04565.
3) 5-Aminolevulinate <=> Porphobilinogen. 2 5-Aminolevulinate <=> Porphobilinogen + 2 H2O (R00036, EC 4.2.1.24). Catalysed by porphobilinogen synthase: hemB (H3V22_03395).
4) Porphobilinogen <=> Hydroxymethylbilane. 4 Porphobilinogen + H2O <=> Hydroxymethylbilane + 4 Ammonia (R00084, EC 2.5.1.61). Catalysed by hydroxymethylbilane synthase: hemC (H3V22_03405).
5) Hydroxymethylbilane <=> Uroporphyrinogen III. Hydroxymethylbilane <=> Uroporphyrinogen III + H2O (R03165, EC 4.2.1.75). Catalysed by uroporphyrinogen-III synthase: H3V22_03400.
6) Uroporphyrinogen III <=> Coproporphyrinogen III. Uroporphyrinogen III <=> Coproporphyrinogen III + 4 CO2 (R03197, EC 4.1.1.37). Catalysed by uroporphyrinogen decarboxylase: hemE (H3V22_04230).
7) Coproporphyrinogen III <=> Coproporphyrin III. Coproporphyrinogen III + 3 Oxygen <=> Coproporphyrin III + 3 Hydrogen peroxide (R04178, EC 1.3.3.15). Catalysed by protoporphyrinogen/coproporphyrinogen III oxidase: H3V22_04220.
8) Coproporphyrin III <=> Fe-coproporphyrin III. Fe-coproporphyrin III + 2 H+ <=> Coproporphyrin III + Fe2+ (R11329, EC 4.99.1.9). Catalysed by protoporphyrin/coproporphyrin ferrochelatase: H3V22_04225.
9) Fe-coproporphyrin III <=> Heme. Fe-coproporphyrin III + 2 Hydrogen peroxide <=> Heme + 2 CO2 + 4 H2O (R11522, EC 1.3.98.5). Catalysed by hydrogen peroxide-dependent heme synthase: H3V22_10430.

Deoxyribonucleotide biosynthesis, ADP/GDP/CDP/UDP => dATP/dGTP/dCTP/dUTP (module M00053, complete in this genome)
1) ADP <=> dADP. dADP + Thioredoxin disulfide + H2O <=> Thioredoxin + ADP (R02017, EC 1.17.4.1). Catalysed by ribonucleoside-diphosphate reductase alpha chain: nrdE (H3V22_12285); ribonucleoside-diphosphate reductase beta chain: nrdF (H3V22_12290).
2) dADP <=> dATP. ATP + dADP <=> ADP + dATP (R01137, EC 2.7.4.6). Catalysed by nucleoside-diphosphate kinase: ndk (H3V22_02325).
3) New starting compound: GDP <=> dGDP. dGDP + Thioredoxin disulfide + H2O <=> GDP + Thioredoxin (R02019, EC 1.17.4.1). Catalysed by ribonucleoside-diphosphate reductase alpha chain: nrdE; ribonucleoside-diphosphate reductase beta chain: nrdF.
4) dGDP <=> dGTP. ATP + dGDP <=> ADP + dGTP (R01857, EC 2.7.4.6). Catalysed by nucleoside-diphosphate kinase: ndk.
5) New starting compound: CDP <=> dCDP. dCDP + Thioredoxin disulfide + H2O <=> Thioredoxin + CDP (R02024, EC 1.17.4.1). Catalysed by ribonucleoside-diphosphate reductase alpha chain: nrdE; ribonucleoside-diphosphate reductase beta chain: nrdF.
6) dCDP <=> dCTP. ATP + dCDP <=> ADP + dCTP (R02326, EC 2.7.4.6). Catalysed by nucleoside-diphosphate kinase: ndk.
7) New starting compound: UDP <=> dUDP. dUDP + Thioredoxin disulfide + H2O <=> Thioredoxin + UDP (R02018, EC 1.17.4.1). Catalysed by ribonucleoside-diphosphate reductase alpha chain: nrdE; ribonucleoside-diphosphate reductase beta chain: nrdF.
8) dUDP <=> dUTP. ATP + dUDP <=> ADP + dUTP (R02331, EC 2.7.4.6). Catalysed by nucleoside-diphosphate kinase: ndk.

Siroheme biosynthesis, glutamyl-tRNA => siroheme (module M00846, complete in this genome)
1) L-Glutamyl-tRNA(Glu) <=> (S)-4-Amino-5-oxopentanoate. Reaction R04109 (H3V22_03415), as in step 1 of module M00926.
2) (S)-4-Amino-5-oxopentanoate <=> 5-Aminolevulinate. Reaction R02272 (hemL, H3V22_04565), as in step 2 of module M00926.
3) 5-Aminolevulinate <=> Porphobilinogen. Reaction R00036 (hemB), as in step 3 of module M00926.
4) Porphobilinogen <=> Hydroxymethylbilane. Reaction R00084 (hemC), as in step 4 of module M00926.
5) Hydroxymethylbilane <=> Uroporphyrinogen III. Reaction R03165 (H3V22_03400), as in step 5 of module M00926.
6) Uroporphyrinogen III <=> Precorrin 2. 2 S-Adenosyl-L-methionine + Uroporphyrinogen III <=> 2 S-Adenosyl-L-homocysteine + Precorrin 2 (R03194, EC 2.1.1.107). Catalysed by uroporphyrin-III C-methyltransferase: cobA (H3V22_07835).
7) Precorrin 2 <=> Sirohydrochlorin. Precorrin 2 + NAD+ <=> Sirohydrochlorin + NADH + H+ (R03947, EC 1.3.1.76). Catalysed by precorrin-2 dehydrogenase: H3V22_07825.
8) Sirohydrochlorin <=> Siroheme. Siroheme + 2 H+ <=> Fe2+ + Sirohydrochlorin (R02864, EC 4.99.1.4). Catalysed by sirohydrochlorin ferrochelatase: H3V22_07830.

PreQ1 biosynthesis, GTP => 7-Aminomethyl-7-deazaguanine (module M00988, complete in this genome)
1) GTP <=> Formamidopyrimidine nucleoside triphosphate. GTP + H2O <=> Formamidopyrimidine nucleoside triphosphate (R00428, EC 3.5.4.16). Catalysed by GTP cyclohydrolase IB: H3V22_10355.
2) Formamidopyrimidine nucleoside triphosphate <=> 2,5-Diaminopyrimidine nucleoside triphosphate. Formamidopyrimidine nucleoside triphosphate + H2O <=> 2,5-Diaminopyrimidine nucleoside triphosphate + Formate (R05046, EC 3.5.4.16). Catalysed by GTP cyclohydrolase IB: H3V22_10355.
3) 2,5-Diaminopyrimidine nucleoside triphosphate <=> 2,5-Diamino-6-(5'-triphosphoryl-3',4'-trihydroxy-2'-oxopentyl)-amino-4-oxopyrimidine (R05048, EC 3.5.4.16). Catalysed by GTP cyclohydrolase IB: H3V22_10355.
4) 2,5-Diamino-6-(5'-triphosphoryl-3',4'-trihydroxy-2'-oxopentyl)-amino-4-oxopyrimidine <=> 7,8-Dihydroneopterin 3'-triphosphate. 7,8-Dihydroneopterin 3'-triphosphate + H2O <=> 2,5-Diamino-6-(5'-triphosphoryl-3',4'-trihydroxy-2'-oxopentyl)-amino-4-oxopyrimidine (R04639, EC 3.5.4.16). Catalysed by GTP cyclohydrolase IB: H3V22_10355.
5) 7,8-Dihydroneopterin 3'-triphosphate <=> 6-Carboxy-5,6,7,8-tetrahydropterin. 7,8-Dihydroneopterin 3'-triphosphate + H2O <=> 6-Carboxy-5,6,7,8-tetrahydropterin + Acetaldehyde + Triphosphate (R09959, EC 4.1.2.50). Catalysed by 6-pyruvoyltetrahydropterin/6-carboxytetrahydropterin synthase: queD (H3V22_12185).
6) 6-Carboxy-5,6,7,8-tetrahydropterin <=> 7-Carboxy-7-carbaguanine. 6-Carboxy-5,6,7,8-tetrahydropterin <=> 7-Carboxy-7-carbaguanine + Ammonia (R10002, EC 4.3.99.3). Catalysed by 7-carboxy-7-deazaguanine synthase: queE (H3V22_12180).
7) 7-Carboxy-7-carbaguanine <=> 7-Cyano-7-carbaguanine. 2 ATP + Ammonia + 7-Carboxy-7-carbaguanine <=> 2 AMP + 2 Diphosphate + 7-Cyano-7-carbaguanine (R09978, EC 6.3.4.20). Catalysed by 7-cyano-7-deazaguanine synthase: queC (H3V22_12190).
8) 7-Cyano-7-carbaguanine <=> 7-Aminomethyl-7-carbaguanine. 7-Aminomethyl-7-carbaguanine + 2 NADP+ <=> 7-Cyano-7-carbaguanine + 2 NADPH + 2 H+ (R07605, EC 1.7.1.13). Catalysed by 7-cyano-7-deazaguanine reductase: queF (H3V22_12270).

Shikimate pathway, phosphoenolpyruvate + erythrose-4P => chorismate (module M00022, complete in this genome)
1) Phosphoenolpyruvate + D-Erythrose 4-phosphate <=> 2-Dehydro-3-deoxy-D-arabino-heptonate 7-phosphate. Phosphoenolpyruvate + D-Erythrose 4-phosphate + H2O <=> 2-Dehydro-3-deoxy-D-arabino-heptonate 7-phosphate + Orthophosphate (R01826, EC 2.5.1.54). Catalysed by 3-deoxy-7-phosphoheptulonate synthase / chorismate mutase: H3V22_03755.
2) 2-Dehydro-3-deoxy-D-arabino-heptonate 7-phosphate <=> 3-Dehydroquinate. 2-Dehydro-3-deoxy-D-arabino-heptonate 7-phosphate <=> 3-Dehydroquinate + Orthophosphate (R03083, EC 4.2.3.4). Catalysed by 3-dehydroquinate synthase: H3V22_02315.
3) 3-Dehydroquinate <=> 3-Dehydroshikimate. 3-Dehydroquinate <=> 3-Dehydroshikimate + H2O (R03084, EC 4.2.1.10). Catalysed by 3-dehydroquinate dehydratase I: aroD (H3V22_12770).
4) 3-Dehydroshikimate <=> Shikimate. Shikimate + NADP+ <=> 3-Dehydroshikimate + NADPH + H+ (R02413, EC 1.1.1.25). Catalysed by shikimate dehydrogenase: aroE (H3V22_03045).
5) Shikimate <=> Shikimate 3-phosphate. ATP + Shikimate <=> ADP + Shikimate 3-phosphate (R02412, EC 2.7.1.71). Catalysed by shikimate kinase: H3V22_02675.
6) Shikimate 3-phosphate <=> 5-O-(1-Carboxyvinyl)-3-phosphoshikimate. Phosphoenolpyruvate + Shikimate 3-phosphate <=> Orthophosphate + 5-O-(1-Carboxyvinyl)-3-phosphoshikimate (R03460, EC 2.5.1.19). Catalysed by 3-phosphoshikimate 1-carboxyvinyltransferase: aroA (H3V22_12540).
7) 5-O-(1-Carboxyvinyl)-3-phosphoshikimate <=> Chorismate. 5-O-(1-Carboxyvinyl)-3-phosphoshikimate <=> Chorismate + Orthophosphate (R01714, EC 4.2.3.5). Catalysed by chorismate synthase: aroC (H3V22_02320).

UDP-MurNAc biosynthesis, Fru-6P => UDP-MurNAc (module M00995, complete in this genome)
1) D-Fructose 6-phosphate <=> D-Glucosamine 6-phosphate. L-Glutamine + D-Fructose 6-phosphate <=> L-Glutamate + D-Glucosamine 6-phosphate (R00768, EC 2.6.1.16). Catalysed by glutamine---fructose-6-phosphate transaminase (isomerizing): glmS (H3V22_06785).
2) D-Glucosamine 6-phosphate <=> alpha-D-Glucosamine 1-phosphate. alpha-D-Glucosamine 1-phosphate <=> D-Glucosamine 6-phosphate (R02060, EC 5.4.2.10). Catalysed by phosphoglucosamine mutase: H3V22_06790.
3) alpha-D-Glucosamine 1-phosphate <=> N-Acetyl-alpha-D-glucosamine 1-phosphate. Acetyl-CoA + alpha-D-Glucosamine 1-phosphate <=> CoA + N-Acetyl-alpha-D-glucosamine 1-phosphate (R05332, EC 2.3.1.157). Catalysed by bifunctional UDP-N-acetylglucosamine pyrophosphorylase / glucosamine-1-phosphate N-acetyltransferase: glmU (H3V22_09940).
4) N-Acetyl-alpha-D-glucosamine 1-phosphate <=> UDP-N-acetyl-alpha-D-glucosamine. UTP + N-Acetyl-alpha-D-glucosamine 1-phosphate <=> Diphosphate + UDP-N-acetyl-alpha-D-glucosamine (R00416, EC 2.7.7.23). Catalysed by bifunctional UDP-N-acetylglucosamine pyrophosphorylase / glucosamine-1-phosphate N-acetyltransferase: glmU.
5) UDP-N-acetyl-alpha-D-glucosamine <=> UDP-N-acetyl-3-(1-carboxyvinyl)-D-glucosamine. Phosphoenolpyruvate + UDP-N-acetyl-alpha-D-glucosamine <=> UDP-N-acetyl-3-(1-carboxyvinyl)-D-glucosamine + Orthophosphate (R00660, EC 2.5.1.7). Catalysed by UDP-N-acetylglucosamine 1-carboxyvinyltransferase: murA (H3V22_05465), H3V22_05590.
6) UDP-N-acetyl-3-(1-carboxyvinyl)-D-glucosamine <=> UDP-N-acetylmuramate. UDP-N-acetylmuramate + NAD+ <=> UDP-N-acetyl-3-(1-carboxyvinyl)-D-glucosamine + NADH + H+ (R03191, EC 1.3.1.98). Catalysed by UDP-N-acetylmuramate dehydrogenase: H3V22_12320. Alternatively: UDP-N-acetylmuramate + NADP+ <=> UDP-N-acetyl-3-(1-carboxyvinyl)-D-glucosamine + NADPH + H+ (R03192, EC 1.3.1.98). Catalysed by UDP-N-acetylmuramate dehydrogenase: H3V22_12320.

Tryptophan biosynthesis, chorismate => tryptophan (module M00023, complete in this genome)
1) Chorismate <=> Anthranilate. Chorismate + Ammonia <=> Anthranilate + Pyruvate + H2O (R00985, EC 4.1.3.27). Catalysed by anthranilate synthase component I: H3V22_01635; anthranilate synthase component II: H3V22_01640. Alternatively: Chorismate + L-Glutamine <=> Anthranilate + Pyruvate + L-Glutamate (R00986, EC 4.1.3.27). Catalysed by anthranilate synthase component I: H3V22_01635; anthranilate synthase component II: H3V22_01640.
2) Anthranilate <=> N-(5-Phospho-D-ribosyl)anthranilate. N-(5-Phospho-D-ribosyl)anthranilate + Diphosphate <=> Anthranilate + 5-Phospho-alpha-D-ribose 1-diphosphate (R01073, EC 2.4.2.18). Catalysed by anthranilate phosphoribosyltransferase: trpD (H3V22_01645).
3) N-(5-Phospho-D-ribosyl)anthranilate <=> 1-(2-Carboxyphenylamino)-1-deoxy-D-ribulose 5-phosphate (R03509, EC 5.3.1.24). Catalysed by phosphoribosylanthranilate isomerase: H3V22_01655.
4) 1-(2-Carboxyphenylamino)-1-deoxy-D-ribulose 5-phosphate <=> Indoleglycerol phosphate. 1-(2-Carboxyphenylamino)-1-deoxy-D-ribulose 5-phosphate <=> Indoleglycerol phosphate + CO2 + H2O (R03508, EC 4.1.1.48). Catalysed by indole-3-glycerol phosphate synthase: trpC (H3V22_01650).
5) Indoleglycerol phosphate <=> L-Tryptophan. L-Serine + Indoleglycerol phosphate <=> L-Tryptophan + D-Glyceraldehyde 3-phosphate + H2O (R02722, EC 4.2.1.20). Catalysed by tryptophan synthase alpha chain: H3V22_01665; tryptophan synthase beta chain: trpB (H3V22_01660).

Guanine ribonucleotide biosynthesis, IMP => GDP,GTP (module M00050, complete in this genome)
1) IMP <=> Xanthosine 5'-phosphate. IMP + NAD+ + H2O <=> Xanthosine 5'-phosphate + NADH + H+ (R01130, EC 1.1.1.205). Catalysed by IMP dehydrogenase: guaB (H3V22_09600).
2) Xanthosine 5'-phosphate <=> GMP. ATP + Xanthosine 5'-phosphate + Ammonia <=> AMP + Diphosphate + GMP (R01230, EC 6.3.5.2). Catalysed by GMP synthase (glutamine-hydrolysing): guaA (H3V22_09605). Alternatively: ATP + Xanthosine 5'-phosphate + L-Glutamine + H2O <=> AMP + Diphosphate + GMP + L-Glutamate (R01231, EC 6.3.5.2). Catalysed by GMP synthase (glutamine-hydrolysing): guaA.
3) GMP <=> GDP. ATP + GMP <=> ADP + GDP (R00332, EC 2.7.4.8). Catalysed by guanylate kinase: gmk (H3V22_00425).
4) GDP <=> GTP. ATP + GDP <=> ADP + GTP (R00330, EC 2.7.4.6). Catalysed by nucleoside-diphosphate kinase: ndk.

Pyrimidine ribonucleotide biosynthesis, UMP => UDP/UTP,CDP/CTP (module M00052, complete in this genome)
1) UMP <=> UDP. ATP + UMP <=> ADP + UDP (R00158, EC 2.7.4.22). Catalysed by uridylate kinase: H3V22_00730.
2) UDP <=> UTP. ATP + UDP <=> ADP + UTP (R00156, EC 2.7.4.6). Catalysed by nucleoside-diphosphate kinase: ndk.
3) UTP <=> CTP. ATP + UTP + Ammonia <=> ADP + Orthophosphate + CTP (R00571, EC 6.3.4.2). Catalysed by CTP synthase: H3V22_05610. Alternatively: ATP + UTP + L-Glutamine + H2O <=> ADP + Orthophosphate + CTP + L-Glutamate (R00573, EC 6.3.4.2). Catalysed by CTP synthase: H3V22_05610.
4) CTP <=> CDP. ATP + CDP <=> ADP + CTP (R00570, EC 2.7.4.6). Catalysed by nucleoside-diphosphate kinase: ndk.

NAD biosynthesis, aspartate => quinolinate => NAD (module M00115, complete in this genome)
1) L-Aspartate <=> Iminoaspartate. L-Aspartate + Oxygen <=> Iminoaspartate + Hydrogen peroxide (R00481, EC 1.4.3.16). Catalysed by L-aspartate oxidase: H3V22_08405.
2) Iminoaspartate <=> Quinolinate. Quinolinate + 2 H2O + Orthophosphate <=> Iminoaspartate + Glycerone phosphate (R04292, EC 2.5.1.72). Catalysed by quinolinate synthase: nadA (H3V22_08415).
3) Quinolinate <=> Nicotinate D-ribonucleotide. Nicotinate D-ribonucleotide + Diphosphate + CO2 <=> Quinolinate + 5-Phospho-alpha-D-ribose 1-diphosphate (R03348, EC 2.4.2.19). Catalysed by nicotinate-nucleotide pyrophosphorylase (carboxylating): nadC (H3V22_08410).
4) Nicotinate D-ribonucleotide <=> Deamino-NAD+. ATP + Nicotinate D-ribonucleotide <=> Diphosphate + Deamino-NAD+ (R03005, EC 2.7.7.18). Catalysed by nicotinate-nucleotide adenylyltransferase: nadD (H3V22_03035).
5) Deamino-NAD+ <=> NAD+. ATP + Deamino-NAD+ + Ammonia <=> AMP + Diphosphate + NAD+ (R00189, EC 6.3.1.5). Catalysed by NAD+ synthase: nadE (H3V22_04870).

Pantothenate biosynthesis, valine/L-aspartate => pantothenate (module M00119, complete in this genome)
1) L-Valine <=> 3-Methyl-2-oxobutanoic acid. Reaction R01214 (H3V22_00245, H3V22_10320), as in step 5 of module M00019.
2) 3-Methyl-2-oxobutanoic acid <=> 2-Dehydropantoate. 5,10-Methylenetetrahydrofolate + 3-Methyl-2-oxobutanoic acid + H2O <=> Tetrahydrofolate + 2-Dehydropantoate (R01226, EC 2.1.2.11). Catalysed by 3-methyl-2-oxobutanoate hydroxymethyltransferase: panB (H3V22_11265).
3) 2-Dehydropantoate <=> (R)-Pantoate. (R)-Pantoate + NADP+ <=> 2-Dehydropantoate + NADPH + H+ (R02472, EC 1.1.1.169). Catalysed by 2-dehydropantoate 2-reductase: H3V22_08725, H3V22_11260.
4) New starting compound: L-Aspartate <=> beta-Alanine. L-Aspartate <=> beta-Alanine + CO2 (R00489, EC 4.1.1.11). Catalysed by aspartate 1-decarboxylase: H3V22_07145.
5) (R)-Pantoate + beta-Alanine <=> Pantothenate. ATP + (R)-Pantoate + beta-Alanine <=> AMP + Diphosphate + Pantothenate (R02473, EC 6.3.2.1). Catalysed by pantoate--beta-alanine ligase: H3V22_11270.

Coenzyme A biosynthesis, pantothenate => CoA (module M00120, complete in this genome)
1) Pantothenate <=> D-4'-Phosphopantothenate. ATP + Pantothenate <=> ADP + D-4'-Phosphopantothenate (R03018, EC 2.7.1.33). Catalysed by type I pantothenate kinase: H3V22_09540.
2) D-4'-Phosphopantothenate <=> (R)-4'-Phosphopantothenoyl-L-cysteine. CTP + D-4'-Phosphopantothenate + L-Cysteine <=> CMP + Diphosphate + (R)-4'-Phosphopantothenoyl-L-cysteine (R04231, EC 6.3.2.5). Catalysed by phosphopantothenoylcysteine decarboxylase / phosphopantothenate---cysteine ligase: coaBC (H3V22_00435).
3) (R)-4'-Phosphopantothenoyl-L-cysteine <=> Pantetheine 4'-phosphate. (R)-4'-Phosphopantothenoyl-L-cysteine <=> Pantetheine 4'-phosphate + CO2 (R03269, EC 4.1.1.36). Catalysed by phosphopantothenoylcysteine decarboxylase / phosphopantothenate---cysteine ligase: coaBC.
4) Pantetheine 4'-phosphate <=> Dephospho-CoA. ATP + Pantetheine 4'-phosphate <=> Diphosphate + Dephospho-CoA (R03035, EC 2.7.7.3). Catalysed by pantetheine-phosphate adenylyltransferase: coaD (H3V22_00115).
5) Dephospho-CoA <=> CoA. ATP + Dephospho-CoA <=> ADP + CoA (R00130, EC 2.7.1.24). Catalysed by dephospho-CoA kinase: H3V22_03490.

Molybdenum cofactor biosynthesis, GTP => molybdenum cofactor (module M00880, complete in this genome)
1) GTP <=> (8S)-3',8-Cyclo-7,8-dihydroguanosine 5'-triphosphate. GTP + S-Adenosyl-L-methionine + Reduced acceptor <=> (8S)-3',8-Cyclo-7,8-dihydroguanosine 5'-triphosphate + 5'-Deoxyadenosine + L-Methionine + Acceptor (R09394, EC 4.1.99.22). Catalysed by GTP 3',8-cyclase: moaA (H3V22_06140).
2) (8S)-3',8-Cyclo-7,8-dihydroguanosine 5'-triphosphate <=> Precursor Z. (8S)-3',8-Cyclo-7,8-dihydroguanosine 5'-triphosphate + H2O <=> Precursor Z + Diphosphate (R11372, EC 4.6.1.17). Catalysed by cyclic pyranopterin monophosphate synthase: moaC (H3V22_06170).
3) Precursor Z <=> Molybdopterin. Precursor Z + 2 Thiocarboxy-[sulfur-carrier protein] <=> Molybdopterin + 2 Sulfur-carrier protein (R09395, EC 2.8.1.12). Catalysed by molybdopterin synthase catalytic subunit: H3V22_06155.
4) Molybdopterin <=> Adenylated molybdopterin. ATP + Molybdopterin <=> Diphosphate + Adenylated molybdopterin (R09726, EC 2.7.7.75). Catalysed by molybdopterin adenylyltransferase: H3V22_06175.
5) Adenylated molybdopterin <=> Molybdoenzyme molybdenum cofactor. Adenylated molybdopterin + Molybdate <=> Molybdoenzyme molybdenum cofactor + AMP + H2O (R09735, EC 2.10.1.1). Catalysed by molybdopterin molybdotransferase: H3V22_06165.

Staphyloxanthin biosynthesis, bacteria, farnesyl-PP => staphyloxanthin (module M01038, complete in this genome)
1) trans,trans-Farnesyl diphosphate <=> Presqualene diphosphate. 2 trans,trans-Farnesyl diphosphate <=> Diphosphate + Presqualene diphosphate (R00702, EC 2.5.1.96). Catalysed by 4,4'-diapophytoene synthase: H3V22_08595.
2) Presqualene diphosphate <=> 4,4'-Diapophytoene. Presqualene diphosphate <=> 4,4'-Diapophytoene + Diphosphate (R09793, EC 2.5.1.96). Catalysed by 4,4'-diapophytoene synthase: H3V22_08595.
3) 4,4'-Diapophytoene <=> 4,4'-Diaponeurosporene. 4,4'-Diapophytoene + 3 FAD <=> 4,4'-Diaponeurosporene + 3 FADH2 (R07653, EC 1.3.8.2). Catalysed by 4,4'-diapophytoene desaturase: crtI (H3V22_08590).
4) 4,4'-Diaponeurosporene <=> 4,4'-Diaponeurosporen-4-al. 4,4'-Diaponeurosporene + 2 Reduced acceptor + 2 Oxygen <=> 4,4'-Diaponeurosporen-4-al + 2 Acceptor + 3 H2O (R09727, EC 1.14.99.44). Catalysed by diapolycopene oxygenase: crtI (H3V22_08605).
5) 4,4'-Diaponeurosporen-4-al <=> 4,4'-Diaponeurosporenic acid. 4,4'-Diaponeurosporen-4-al + Reduced acceptor + Oxygen <=> 4,4'-Diaponeurosporenic acid + Acceptor + H2O (R09728, EC 1.2.99.-). Catalysed by 4,4'-diapolycopenoate synthase / 4,4'-diaponeurosporenal dehydrogenase: H3V22_04970; diapolycopene oxygenase: crtI.
6) 4,4'-Diaponeurosporenic acid <=> Glucosyl-4,4'-diaponeurosporenoate (R07655, EC 2.4.1.-). Catalysed by 4,4'-diaponeurosporenoate glycosyltransferase: H3V22_08600.
7) Glucosyl-4,4'-diaponeurosporenoate <=> Staphyloxanthin (R07656, EC 2.3.1.-). Catalysed by glycosyl-4,4'-diaponeurosporenoate acyltransferase: H3V22_08610.

Adenine ribonucleotide biosynthesis, IMP => ADP,ATP (module M00049, complete in this genome)
1) IMP <=> N6-(1,2-Dicarboxyethyl)-AMP. GTP + IMP + L-Aspartate <=> GDP + Orthophosphate + N6-(1,2-Dicarboxyethyl)-AMP (R01135, EC 6.3.4.4). Catalysed by adenylosuccinate synthase: H3V22_09275.
2) N6-(1,2-Dicarboxyethyl)-AMP <=> AMP. N6-(1,2-Dicarboxyethyl)-AMP <=> Fumarate + AMP (R01083, EC 4.3.2.2). Catalysed by adenylosuccinate lyase: purB.
3) AMP <=> ADP. ATP + AMP <=> 2 ADP (R00127, EC 2.7.4.3). Catalysed by adenylate kinase: H3V22_05945.
4) ADP <=> ATP. ATP + NDP <=> ADP + Nucleoside triphosphate (R00331, EC 2.7.4.6). Catalysed by nucleoside-diphosphate kinase: ndk.

C1-unit interconversion, prokaryotes (module M00140, complete in this genome)
1) Tetrahydrofolate <=> 5,10-Methylenetetrahydrofolate. 5,10-Methylenetetrahydrofolate + Glycine + H2O <=> Tetrahydrofolate + L-Serine (R00945, EC 2.1.2.1). Catalysed by glycine hydroxymethyltransferase: H3V22_05530.
2) 5,10-Methylenetetrahydrofolate <=> 5,10-Methenyltetrahydrofolate. 5,10-Methylenetetrahydrofolate + NADP+ <=> 5,10-Methenyltetrahydrofolate + NADPH (R01220, EC 1.5.1.5). Catalysed by methylenetetrahydrofolate dehydrogenase (NADP+) / methenyltetrahydrofolate cyclohydrolase: folD (H3V22_13720).
3) 5,10-Methenyltetrahydrofolate <=> 10-Formyltetrahydrofolate. 5,10-Methenyltetrahydrofolate + H2O <=> 10-Formyltetrahydrofolate + H+ (R01655, EC 3.5.4.9). Catalysed by methylenetetrahydrofolate dehydrogenase (NADP+) / methenyltetrahydrofolate cyclohydrolase: folD.
4) 10-Formyltetrahydrofolate <=> Tetrahydrofolate. Tetrahydrofolate + Formate + ATP <=> ADP + Orthophosphate + 10-Formyltetrahydrofolate (R00943, EC 6.3.4.3). Catalysed by formate--tetrahydrofolate ligase: H3V22_03725.

Formaldehyde assimilation, ribulose monophosphate pathway (module M00345, complete in this genome)
1) D-Ribulose 5-phosphate + Formaldehyde <=> D-arabino-Hex-3-ulose 6-phosphate (R05338, EC 4.1.2.43). Catalysed by 3-hexulose-6-phosphate synthase: hxlA (H3V22_07285).
2) D-arabino-Hex-3-ulose 6-phosphate <=> D-Fructose 6-phosphate (R05339, EC 5.3.1.27). Catalysed by 6-phospho-3-hexuloisomerase: hxlB (H3V22_07280).
3) D-Fructose 6-phosphate <=> D-Fructose 1,6-bisphosphate. Reaction R00756 (pfkA), as in step 3 of module M00001.
4) D-Fructose 1,6-bisphosphate <=> D-Glyceraldehyde 3-phosphate. Reaction R01068 (H3V22_07745, H3V22_05595, H3V22_07175), as in step 4 of module M00001.

Histidine degradation, histidine => N-formiminoglutamate => glutamate (module M00045, complete in this genome)
1) L-Histidine <=> Urocanate. L-Histidine <=> Urocanate + Ammonia (R01168, EC 4.3.1.3). Catalysed by histidine ammonia-lyase: hutH (H3V22_09340).
2) Urocanate <=> 4-Imidazolone-5-propanoate. 4-Imidazolone-5-propanoate <=> Urocanate + H2O (R02914, EC 4.2.1.49). Catalysed by urocanate hydratase: hutU (H3V22_09330).
3) 4-Imidazolone-5-propanoate <=> N-Formimino-L-glutamate. 4-Imidazolone-5-propanoate + H2O <=> N-Formimino-L-glutamate (R02288, EC 3.5.2.7). Catalysed by imidazolonepropionase: H3V22_09325.
4) N-Formimino-L-glutamate <=> N-Formyl-L-glutamate. Reaction R02286. No gene is listed for this step.
